Nucleotide salvage pathway in Alloscardovia omnicolens 1036 GVAG 103 587 17548 30 31
Subsystem of AGORA2 Alloscardovia omnicolens 1036 GVAG 103 587 17548 30 31, a genome-scale metabolic model of Alloscardovia omnicolens 1036 GVAG 103 587 17548 30 31, version 2.01. It holds 4 reactions and 3 genes.

reaction | equation | compartment | EC | gene rule | PMID
Adenine Phosphoribosyltransferase | Adenine + 5-Phospho-alpha-D-ribose 1-diphosphate -> AMP + Diphosphate | cytosol | 2.4.2.7, 2.4.2.8 | AC986_RS03460 | -
Guanine Phosphoribosyltransferase | Guanine + 5-Phospho-alpha-D-ribose 1-diphosphate -> GMP + Diphosphate | cytosol | 2.4.2.22, 2.4.2.7, 2.4.2.8 | AC986_RS03170 | -
Hypoxanthine Phosphoribosyltransferase (Hypoxanthine) | Hypoxanthine + 5-Phospho-alpha-D-ribose 1-diphosphate -> IMP + Diphosphate | cytosol | 2.4.2.8 | AC986_RS03170 | -
uracil phosphoribosyltransferase | 5-Phospho-alpha-D-ribose 1-diphosphate + uracil -> Diphosphate + UMP | cytosol | 2.4.2.9 | unknown gene and AC986_RS05440 | -